Pathway: Degradation of aromatic compounds - Bdellovibrio bacteriovorus Tiberius
KEGG pathway bbat01220
Organism: Bdellovibrio bacteriovorus Tiberius (Prokaryotes > Bacteria > Bdellovibrionota > Bdellovibrio)
Genes are placed on KEGG's reference pathway by orthology. The organism may not use every step.
Class: Pathway map

## Reactions
- 2-Hydroxymuconate semialdehyde => 2-Hydroxymuconate. 2-Hydroxymuconate semialdehyde + NAD+ + H2O <=> 2-Hydroxymuconate + NADH + H+ (R02762, EC 1.2.1.85). Catalysed by aminomuconate-semialdehyde/2-hydroxymuconate-6-semialdehyde dehydrogenase: Bdt_0556.
- 2-Hydroxymuconate <=> gamma-Oxalocrotonate (R03966, EC 5.3.2.6). Catalysed by 4-oxalocrotonate tautomerase: yhhW (Bdt_3586).
- 2-Hydroxy-5-methyl-cis,cis-muconic semialdehyde => 2-Hydroxy-5-methyl-cis,cis-muconate. 2-Hydroxy-5-methyl-cis,cis-muconic semialdehyde + NAD+ + H2O <=> 2-Hydroxy-5-methyl-cis,cis-muconate + NADH + H+ (R05353, EC 1.2.1.85). Catalysed by aminomuconate-semialdehyde/2-hydroxymuconate-6-semialdehyde dehydrogenase: Bdt_0556.
- 2-Hydroxy-5-methyl-cis,cis-muconate <=> 2-Oxo-5-methyl-cis-muconate (R05389, EC 5.3.2.6). Catalysed by 4-oxalocrotonate tautomerase: yhhW.
- 2-Oxo-2,3-dihydrofuran-5-acetate => 3-Oxoadipate. 2-Oxo-2,3-dihydrofuran-5-acetate + H2O <=> 3-Oxoadipate (R02991, EC 3.1.1.24). Catalysed by 3-oxoadipate enol-lactonase: pcaD (Bdt_1986).
- 2-Hydroxycyclohexane-1-carbonyl-CoA => 2-Oxocyclohexane-1-carbonyl-CoA. 2-Hydroxycyclohexane-1-carbonyl-CoA + NAD+ <=> 2-Oxocyclohexane-1-carbonyl-CoA + NADH + H+ (R05582, EC 1.1.1.-). Catalysed by 2-hydroxycyclohexanecarboxyl-CoA dehydrogenase: fabG (Bdt_0396).
- 1-Hydroxymethylnaphthalene => 1-Naphthaldehyde. 1-Hydroxymethylnaphthalene + NAD+ <=> 1-Naphthaldehyde + NADH + H+ (R06917, EC 1.1.1.1). Catalysed by S-(hydroxymethyl)glutathione dehydrogenase / alcohol dehydrogenase: adhC (Bdt_0860); alcohol dehydrogenase, propanol-preferring: adh (Bdt_2744).
- (2-Naphthyl)methanol => 2-Naphthaldehyde. (2-Naphthyl)methanol + NAD+ <=> 2-Naphthaldehyde + NADH + H+ (R06927, EC 1.1.1.1). Catalysed by S-(hydroxymethyl)glutathione dehydrogenase / alcohol dehydrogenase: adhC; alcohol dehydrogenase, propanol-preferring: adh.
